Valine, leucine, and isoleucine metabolism in Salmonella enterica subsp enterica serovar Heidelberg str CFSAN00325
Subsystem of AGORA2 Salmonella enterica subsp enterica serovar Heidelberg str CFSAN00325, a genome-scale metabolic model of Salmonella enterica subsp enterica serovar Heidelberg str CFSAN00325, version 2.01. It holds 31 reactions and 33 genes.

reaction | equation | compartment | EC | gene rule | PMID
ACOADH2: acyl-CoA dehydrogenase (Isobutiryl-CoA) | 2 isobutyryl-CoA(4-) + O2 -> 2 2-Methylprop-2-enoyl-CoA + 2 Water | cytosol | 1.3.8.1 | CFSAN00325_RS46050 | -
IBCOAMPO: 2-Methylpropanoyl-coa[c]:(acceptor) 2,3-oxidoreductase | Flavin adenine dinucleotide oxidized + isobutyryl-CoA(4-) <-> 2-Methylprop-2-enoyl-CoA + Flavin adenine dinucleotide reduced | cytosol | 1.3.8.1, 1.3.8.7, 1.3.99.12 | CFSAN00325_RS25725 | -
DHAD1: dihydroxy-acid dehydratase (2,3-dihydroxy-3-methylbutanoate) | (R)-2,3-Dihydroxy-3-methylbutanoate -> 3-methyl-2-oxobutanoate + Water | cytosol | 4.2.1.9 | 1182167.3.2301.peg or 1182167.3.51.peg | -
3MOBS: 3-methyl-2-oxobutanoate synthase | 3-Carboxy-3-hydroxy-4-methylpentanoate + Coenzyme A + proton <-> 3-methyl-2-oxobutanoate + Acetyl-CoA + Water | cytosol | 2.3.3.13, 4.1.3.12 | 1182167.3.2793.peg | -
VALTA: Valine Transaminase | 2-Oxoglutarate + L-valine <-> 3-methyl-2-oxobutanoate + L-glutamate | cytosol | 2.6.1.42, 2.6.1.6 | 1182167.3.52_18.peg | -
VPAMTr: Valine-pyruvate aminotransferase, reversible | Pyruvate + L-valine <-> 3-methyl-2-oxobutanoate + L-alanine | cytosol | 2.6.1.66 | 1182167.3.2154.peg | -
ILETA: Isoleucine Transaminase | 2-Oxoglutarate + L-isoleucine <-> 3-methyl-2-oxopentanoate + L-glutamate | cytosol | 2.6.1.42 | 1182167.3.52_18.peg | -
OIVD3: 2-oxoisovalerate dehydrogenase (acylating; 3-methyl-2-oxopentanoate) | 3-methyl-2-oxopentanoate + Coenzyme A + Nicotinamide adenine dinucleotide -> 2-methylbutanoyl-CoA(4-) + Carbon dioxide + Nicotinamide adenine dinucleotide - reduced | cytosol | 1.2.1.25 | - | -
2MECOAOX: (S)-2-methylbutanoyl-coa[c]:acceptor 2,3-oxidoreductase | 2-methylbutanoyl-CoA(4-) + Flavin adenine dinucleotide oxidized <-> 2-methylcrotonoyl-CoA(4-) + Flavin adenine dinucleotide reduced | cytosol | 1.3.8.1, 1.3.8.7, 1.3.99.12 | CFSAN00325_RS25725 | -
ACOAD20: (S)-2-methylbutanoyl-CoA:oxygen 2,3-oxidoreductase | 2 2-methylbutanoyl-CoA(4-) + O2 -> 2 2-methylcrotonoyl-CoA(4-) + 2 Water | cytosol | 1.3.8.1 | CFSAN00325_RS46050 | -
LEUTA: Leucine Transaminase | 2-Oxoglutarate + L-leucine <-> 4-methyl-2-oxopentanoate + L-glutamate | cytosol | 2.6.1.42, 2.6.1.6, 2.6.1.67 | 1182167.3.52_18.peg | -
OIVD1r: 2-oxoisovalerate dehydrogenase (acylating; 4-methyl-2-oxopentaoate) | 4-methyl-2-oxopentanoate + Coenzyme A + Nicotinamide adenine dinucleotide <-> Carbon dioxide + Isovaleryl-CoA + Nicotinamide adenine dinucleotide - reduced | cytosol | 1.2.1.25 | - | -
HIBD: 3 hydroxyisobutyrate dehydrogenase | 3-hydroxy-2-methylpropanoate + Nicotinamide adenine dinucleotide -> 2-methyl-3-oxopropanoate + proton + Nicotinamide adenine dinucleotide - reduced | cytosol | 1.1.1.31 | CFSAN00325_RS32845 or CFSAN00325_RS37520 | -
IPMD2: (2R,3S)-3-methylmalate:NAD+ oxidoreductase | D-erythro-3-Methylmalate + Nicotinamide adenine dinucleotide -> 2-Oxobutanoate + Carbon dioxide + Nicotinamide adenine dinucleotide - reduced | cytosol | - | 1182167.3.2794.peg | -
ACHBPL: (S)-2-Aceto-2-hydroxybutanoate pyruvate-lyase (carboxylating) | 2-Oxobutanoate + Hydroxy ethyl Thiamin diphosphate <-> (S)-2-Aceto-2-hydroxybutanoate + Thiamine diphosphate | cytosol | 2.2.1.6 | 1182167.3.2790_7.peg or 1182167.3.2791_6.peg or 1182167.3.53_7.peg or 1182167.3.54_6.peg or 1182167.3.604_6.peg or 1182167.3.605_7.peg | -
2AHBUTI: (S)-2-Aceto-2-hydroxybutanoate isomerase | (S)-2-Aceto-2-hydroxybutanoate <-> (R)-3-Hydroxy-3-methyl-2-oxopentanoate | cytosol | 1.1.1.86, 5.4.99.3 | CFSAN00325_RS24370 | -
23DHMPO: (R)-2,3-Dihydroxy-3-methylpentanoate:NADP+ oxidoreductase | (R)-2,3-Dihydroxy-3-methylpentanoate + Nicotinamide adenine dinucleotide phosphate <-> (R)-3-Hydroxy-3-methyl-2-oxopentanoate + proton + Nicotinamide adenine dinucleotide phosphate - reduced | cytosol | 1.1.1.86 | CFSAN00325_RS24370 | -
KARA2: ketol-acid reductoisomerase (2-Acetolactate) | (S)-2-Aceto-2-hydroxybutanoate + proton + Nicotinamide adenine dinucleotide phosphate - reduced <-> (R)-2,3-Dihydroxy-3-methylpentanoate + Nicotinamide adenine dinucleotide phosphate | cytosol | 1.1.1.86 | 1182167.3.46.peg | -
DHAD2: Dihydroxy-acid dehydratase (2,3-dihydroxy-3-methylpentanoate) | (R)-2,3-Dihydroxy-3-methylpentanoate -> 3-methyl-2-oxopentanoate + Water | cytosol | 4.2.1.9 | 1182167.3.2301.peg or 1182167.3.51.peg | -
ACLS_a: pyruvatethiamin diphosphate acetaldehydetransferase | proton + Pyruvate + Thiamine diphosphate -> Carbon dioxide + Hydroxy ethyl Thiamin diphosphate | cytosol | 2.2.1.6 | CFSAN00325_RS32645 or ((CFSAN00325_RS37120 or CFSAN00325_RS27025 or CFSAN00325_RS24405) and (CFSAN00325_RS37125 or CFSAN00325_RS27020 or CFSAN00325_RS24410)) or CFSAN00325_RS36940 | -
ACLS_b: 2-Acetolactate pyruvate-lyase (carboxylating) | (S)-2-Acetolactate + Thiamine diphosphate <-> Hydroxy ethyl Thiamin diphosphate + Pyruvate | cytosol | 2.2.1.6 | 1182167.3.2790_7.peg or 1182167.3.2791_6.peg or 1182167.3.53_7.peg or 1182167.3.54_6.peg or 1182167.3.604_6.peg or 1182167.3.605_7.peg | -
LPAMS: Lipoamide synthase | S-Acetyldihydrolipoamide + Thiamine diphosphate -> Hydroxy ethyl Thiamin diphosphate + lipoamide | cytosol | 1.2.4.1 | CFSAN00325_RS36940 | -
IPMDr: 3-isopropylmalate dehydrogenase (EC 1.1.1.85) | 3-Carboxy-2-hydroxy-4-methylpentanoate + Nicotinamide adenine dinucleotide <-> 3-Carboxy-4-methyl-2-oxopentanoate + proton + Nicotinamide adenine dinucleotide - reduced | cytosol | 1.1.1.85 | 1182167.3.2794.peg | -
OMCDC: 2-Oxo-4-methyl-3-carboxypentanoate decarboxylation | 3-Carboxy-4-methyl-2-oxopentanoate + proton -> 4-methyl-2-oxopentanoate + Carbon dioxide | cytosol | 1.1.1.85 | - | -
IPPMIa: 3-isopropylmalate dehydratase | 3-Carboxy-2-hydroxy-4-methylpentanoate <-> 2-Isopropylmaleate + Water | cytosol | 4.2.1.33 | 1182167.3.2795_15.peg or 1182167.3.2796_16.peg or 1182167.3.4620_16.peg or 1182167.3.4621_15.peg | -
IPPMIb: 2-isopropylmalate hydratase | 2-Isopropylmaleate + Water <-> 3-Carboxy-3-hydroxy-4-methylpentanoate | cytosol | 4.2.1.33 | 1182167.3.2795_15.peg or 1182167.3.2796_16.peg or 1182167.3.4620_16.peg or 1182167.3.4621_15.peg | -
KARA1: ketol-acid reductoisomerase (2,3-dihydroxy-3-methylbutanoate) | (R)-2,3-Dihydroxy-3-methylbutanoate + Nicotinamide adenine dinucleotide phosphate <-> (S)-2-Acetolactate + proton + Nicotinamide adenine dinucleotide phosphate - reduced | cytosol | 1.1.1.86 | 1182167.3.46.peg | -
ALACI: (S)-2-Acetolactate isomerase | (S)-2-Acetolactate <-> 2-Oxo-3-hydroxyisovalerate | cytosol | 5.4.99.3, 1.1.1.86 | 1182167.3.46.peg | -
KARA3: ketol-acid reductoisomerase (2,3-dihydroxy-3-methylbutanoate) | (R)-2,3-Dihydroxy-3-methylbutanoate + Nicotinamide adenine dinucleotide phosphate <-> 2-Oxo-3-hydroxyisovalerate + proton + Nicotinamide adenine dinucleotide phosphate - reduced | cytosol | 1.1.1.86 | 1182167.3.46.peg | -
MACCOAT: 2-Methylacetyl-CoA thiolase | 2-methylacetoacetyl-CoA(4-) + Coenzyme A -> Acetyl-CoA + Propanoyl-CoA | cytosol | 2.3.1.16 | CFSAN00325_RS37515 or CFSAN00325_RS32840 | -
MMSAD2: methylmalonate-semialdehyde dehydrogenase (propanol) | Coenzyme A + Nicotinamide adenine dinucleotide + Propanal -> proton + Nicotinamide adenine dinucleotide - reduced + Propanoyl-CoA | cytosol | 1.2.1.27 | CFSAN00325_RS31000 | -